Organism: Bos taurus
Category: Metabolite Pathway / Metabolic
Propagated by homology from SMP0026936

Description:
A triglyceride (TG, triacylglycerol, TAG, or triacylglyceride) is an ester derived from glycerol and three fatty acids. Triglycerides are the main constituents of body fat in humans and other animals, as well as vegetable fat. They are also present in the blood to enable the bidirectional transference of adipose fat and blood glucose from the liver, and are a major component of human skin oils. (Wikipedia) De novo biosynthesis of triglycerides is also known as the phosphatidic acid pathway, and it is mainly associated with the liver and adipose tissue. All membrane-localized enzymes are coloured dark green in the image. First, dihydroxyacetone phosphate (or glycerone phosphate) from glycolysis is used by the cytosolic enzyme glycerol-3-phosphate dehydrogenase [NAD(+)] to synthesize sn-glycerol 3-phosphate. Second, the mitochondrial outer membrane enzyme glycerol-3-phosphate acyltransferase esterifies an acyl-group to the sn-1 position of sn-glycerol 3-phosphate to form 1-acyl-sn-glycerol 3-phosphate (lysophosphatidic acid or LPA). The next three steps are localized to the endoplasmic reticulum membrane. The enzyme 1-acyl-sn-glycerol-3-phosphate acyltransferase converts LPA into phosphatidic acid (1,2-diacyl-sn-glycerol 3-phosphate) by esterifying an acyl-group to the sn-2 position of the glycerol backbone. Next, magnesium-dependent phosphatidate phosphatase catalyzes the conversion of phosphatidic acid into diacylglycerol. Last, the enzyme diacylglycerol O-acyltransferase synthesizes triacylglycerol from diacylglycerol and a fatty acyl-CoA.

Proteins:
Glycerol-3-phosphate dehydrogenase [NAD(+)], cytoplasmic (GPD1, Q5EA88)

Metabolites:
Coenzyme A; Decanoyl-CoA; DG(10:0/8:0/0:0); Dihydroxyacetone phosphate; Glycerol 3-phosphate; Hydrogen Ion; LysoPA(10:0/0:0); NAD; NADH; Octanoyl-CoA; PA(10:0/8:0); Phosphate; Stearoyl-CoA; TG(10:0/8:0/18:0); Water

Reactions among these elements:
1. Dihydroxyacetone phosphate + NADH => Glycerol 3-phosphate + NAD; enzyme: Glycerol-3-phosphate dehydrogenase [NAD(+)], cytoplasmic (GPD1)
2. Decanoyl-CoA + Glycerol 3-phosphate => Coenzyme A + LysoPA(10:0/0:0); enzyme: Glycerol-3-phosphate acyltransferase (GNPAT), glycerol-3-phosphate acyltransferase
3. LysoPA(10:0/0:0) + Octanoyl-CoA => Coenzyme A + PA(10:0/8:0); enzyme: 1-Acyl-sn-glycerol-3-phosphate acyltransferase (AGPAT1)
4. PA(10:0/8:0) + Water => DG(10:0/8:0/0:0) + Phosphate; enzyme: Phosphatidate phosphatase
5. DG(10:0/8:0/0:0) + Stearoyl-CoA => TG(10:0/8:0/18:0) + Coenzyme A; enzyme: Diacylglycerol O-acyltransferase

References:
PMID 16305752, PMID 16276094, PMID 11860120, PMID 19393038, PMID 11827942, PMID 12077321

Pathway: De Novo Triacylglycerol Biosynthesis TG(10:0/8:0/18:0) (SMP0158739)